Cholesterol metabolism in Escherichia coli KTE199
Subsystem of AGORA2 Escherichia coli KTE199, a genome-scale metabolic model of Escherichia coli KTE199, version 2.01. It holds 4 reactions and 3 genes.

reaction | equation | compartment | EC | gene rule | PMID
DMATT: Dimethylallyltranstransferase | Dimethylallyl diphosphate + Isopentenyl diphosphate → Geranyl diphosphate + Diphosphate | cytosol | 2.5.1.1 | A159_RS01670 and unknown gene and A159_RS10385 and unknown gene | -
GRTT: Geranyltranstransferase | Geranyl diphosphate + Isopentenyl diphosphate → Farnesyl diphosphate + Diphosphate | cytosol | 2.5.1.10 | (unknown gene and A159_RS10385 and unknown gene and A159_RS01670) or A159_RS01670 | -
FRTT: Farnesyltranstransferase | Farnesyl diphosphate + Isopentenyl diphosphate → 2-trans,6-trans,10-trans-geranylgeranyl diphosphate(3-) + Diphosphate | cytosol | 2.5.1.29 | A159_RS10385 | -
FT: Farnesyltranstransferase (Trans, Trans, Cis-Geranylgeranyl Diphosphate-Generating) | Farnesyl diphosphate + Isopentenyl diphosphate → Diphosphate + trans,trans,cis-Geranylgeranyl diphosphate | cytosol | 2.5.1.- | A159_RS02845 | -

Genes: A159_RS01670, A159_RS10385, A159_RS02845